Metabolism of xenobiotics by cytochrome P450 in Moraxella catarrhalis RH4
Subsystem of 749219.3 (emmamglass/PATHGENN), a genome-scale metabolic model of Moraxella catarrhalis RH4. It holds 20 reactions and 6 genes.
The model file names no subsystems; reactions are grouped by the subsystem or pathway that their identifiers have in BiGG, VMH, KEGG or MetaCyc, so a group may be only a fragment of its pathway.
The model names genes by KEGG entries, such as bmu:Bmul_5179. These are probably homologs, not this organism's own genes.

reaction | equation | compartment | EC | gene rule | PMID
Trichloroethanol:NAD+ oxidoreductase | Chloral hydrate + NADH + H+ <-> Trichloroethanol + H2O + NAD | cytosol | 1.1.1.1 | bmu:Bmul_5179 or ptb:DER53_04130 or mct:MCR_0444 | -
glutathione-S-transferase | GSH + 2,3-Epoxyaflatoxin B1 <-> Aflatoxin B1exo-8,9-epoxide-GSH | cytosol | 2.5.1.18 | hoh:Hoch_1299 or mpro:BJP34_23670 or mct:MCR_1056 | -
1,1-Dichloroethylene-Epoxide:Glutathione S-(Chloroepoxyethyl)Transferase [2-(S-Glutathionyl)Acetyl-Chloride-Forming] | 2,2-Dichlorooxirane + GSH <-> 2-(S-Glutathionyl)acetyl chloride + Cl- + H+ | cytosol | 2.5.1.18 | hoh:Hoch_1299 or mpro:BJP34_23670 or mct:MCR_1056 | -
Trichloroethene:Glutathione S-(1,2-Dichlorovinyl)Transferase | TCE + GSH <-> DCVG + H+ + Cl- | cytosol | 2.5.1.18 | hoh:Hoch_1299 or mpro:BJP34_23670 or mct:MCR_1056 | -
2-(S-Glutathionyl)Acetyl-Chloride:Glutathione 2-(S-Glutathionyl)Acetyltransferase | GSH + 2-(S-Glutathionyl)acetyl chloride <-> 2-(S-Glutathionyl)acetyl glutathione + H+ + Cl- | cytosol | 2.5.1.18 | hoh:Hoch_1299 or mpro:BJP34_23670 or mct:MCR_1056 | -
Chloroacetyl-Chloride:Glutathione S-Chloroacetyltransferase | Chloroacetyl chloride + GSH <-> S-(2-Chloroacetyl)glutathione + H+ + Cl- | cytosol | 2.5.1.18 | hoh:Hoch_1299 or mpro:BJP34_23670 or mct:MCR_1056 | -
1-Nitro-5-Hydroxy-6-Glutathionyl-5,6-Dihydronaphthalene Glutathione-Lyase (Epoxide-Forming) | 1-Nitronaphthalene-5,6-oxide + GSH <-> 1-Nitro-5-hydroxy-6-glutathionyl-5,6-dihydronaphthalene | cytosol | 2.5.1.18 | hoh:Hoch_1299 or mpro:BJP34_23670 or mct:MCR_1056 | -
1-Nitro-7-Hydroxy-8-Glutathionyl-7,8-Dihydronaphthalene Glutathione-Lyase (Epoxide-Forming) | 1-Nitronaphthalene-7,8-oxide + GSH <-> 1-Nitro-7-hydroxy-8-glutathionyl-7,8-dihydronaphthalene | cytosol | 2.5.1.18 | hoh:Hoch_1299 or mpro:BJP34_23670 or mct:MCR_1056 | -
2,3-Dihydro-2-S-Glutathionyl-3-Hydroxy Bromobenzene Glutathione-Lyase (Epoxide-Forming) | Bromobenzene-2,3-oxide + GSH <-> 2,3-Dihydro-2-S-glutathionyl-3-hydroxy bromobenzene | cytosol | 2.5.1.18 | hoh:Hoch_1299 or mpro:BJP34_23670 or mct:MCR_1056 | -
7,8-dihydro-7-hydroxy-8-S-glutathionyl-benzo[a]pyrene hydrolase | Benzo[a]pyrene-cis-7,8-dihydrodiol + GSH <-> 7,8-Dihydro-7-hydroxy-8-S-glutathionyl-benzo[a]pyrene + H2O | cytosol | 2.5.1.18 | hoh:Hoch_1299 or mpro:BJP34_23670 or mct:MCR_1056 | -
(1S)-Hydroxy-(2S)-Glutathionyl-1,2-Dihydronaphthalene Glutathione-Lyase (Epoxide-Forming) | (1S,2R)-Naphthalene epoxide + GSH <-> (1S)-Hydroxy-(2S)-glutathionyl-1,2-dihydronaphthalene | cytosol | 2.5.1.18 | hoh:Hoch_1299 or mpro:BJP34_23670 or mct:MCR_1056 | -
S-(2,2-Dichloro-1-Hydroxy)Ethyl-Glutathione 2,2-Dichloroacetaldehyde-Lyase (Glutathione-Forming) | 2,2-Dichloroacetaldehyde + GSH <-> S-(2,2-Dichloro-1-hydroxy)ethyl glutathione | cytosol | 2.5.1.18 | hoh:Hoch_1299 or mpro:BJP34_23670 or mct:MCR_1056 | -
4,5-Dihydro-4-Hydroxy-5-S-Glutathionyl-Benzo[A]Pyrene Glutathione-Lyase (Epoxide-Forming) | Benzo[a]pyrene-4,5-oxide + GSH <-> 4,5-Dihydro-4-hydroxy-5-S-glutathionyl-benzo[a]pyrene | cytosol | 2.5.1.18 | hoh:Hoch_1299 or mpro:BJP34_23670 or mct:MCR_1056 | -
2-Bromoacetaldehyde:Glutathione S-(Formylmethyl)Transferase | 2-Bromoacetaldehyde + GSH <-> HBr + S-(Formylmethyl)glutathione + H+ | cytosol | 2.5.1.18 | hoh:Hoch_1299 or mpro:BJP34_23670 or mct:MCR_1056 | -
1,2-Dibromoethane:Glutathione Ethylenetransferase | 1,2-Dibromoethane + GSH <-> Glutathione episulfonium ion + H+ + 2 HBr | cytosol | 2.5.1.18 | hoh:Hoch_1299 or mpro:BJP34_23670 or mct:MCR_1056 | -
(1R)-Glutathionyl-(2R)-Hydroxy-1,2-Dihydronaphthalene Glutathione-Lyase (Epoxide-Forming) | GSH + (1S,2R)-Naphthalene epoxide <-> (1R)-Glutathionyl-(2R)-hydroxy-1,2-dihydronaphthalene | cytosol | 2.5.1.18 | hoh:Hoch_1299 or mpro:BJP34_23670 or mct:MCR_1056 | -
3,4-Dihydro-3-Hydroxy-4-S-Glutathionyl Bromobenzene Glutathione-Lyase (Epoxide-Forming) | Bromobenzene-3,4-oxide + GSH <-> 3,4-Dihydro-3-hydroxy-4-S-glutathionyl bromobenzene | cytosol | 2.5.1.18 | hoh:Hoch_1299 or mpro:BJP34_23670 or mct:MCR_1056 | -
1-Nitro-5-Glutathionyl-6-Hydroxy-5,6-Dihydronaphthalene Glutathione-Lyase (Epoxide-Forming) | GSH + 1-Nitronaphthalene-5,6-oxide <-> 1-Nitro-5-glutathionyl-6-hydroxy-5,6-dihydronaphthalene | cytosol | 2.5.1.18 | hoh:Hoch_1299 or mpro:BJP34_23670 or mct:MCR_1056 | -
(1R)-Hydroxy-(2R)-Glutathionyl-1,2-Dihydronaphthalene Glutathione-Lyase (Epoxide-Forming) | (1R,2S)-Naphthalene epoxide + GSH <-> (1R)-Hydroxy-(2R)-glutathionyl-1,2-dihydronaphthalene | cytosol | 2.5.1.18 | hoh:Hoch_1299 or mpro:BJP34_23670 or mct:MCR_1056 | -
1-Nitro-7-Glutathionyl-8-Hydroxy-7,8-Dihydronaphthalene Glutathione-Lyase (Epoxide-Forming) | GSH + 1-Nitronaphthalene-7,8-oxide <-> 1-Nitro-7-glutathionyl-8-hydroxy-7,8-dihydronaphthalene | cytosol | 2.5.1.18 | hoh:Hoch_1299 or mpro:BJP34_23670 or mct:MCR_1056 | -